SRR9220387.asm1 (Gibbons-Lab/2021_microbiome_course_data): Tyrosine metabolism
Organism: an organism or community that the file does not name
5 reactions and 3 genes.
The model file names no subsystems; reactions are grouped by the subsystem or pathway that their identifiers have in BiGG, VMH, KEGG or MetaCyc, so a group may be only a fragment of its pathway.

1. Homogentisateoxygen 1 2 oxidoreductase  decyclizing, EC 1.13.11.5
   Homogentisate + O2 => 4 Maleylacetoacetate + H+  (cytosol)
   Rhea 15449, 15450; KEGG R02519; MetaNetX MNXR100628

2. Maleylacetoacetate isomerase, EC 5.2.1.2
   4 Maleylacetoacetate => 4 Fumarylacetoacetate  (cytosol)
   Genes: k141_147_88
   Rhea 14817, 14818; KEGG R03181; MetaNetX MNXR101325

3. Fumarylacetoacetase, EC 3.7.1.2
   4 Fumarylacetoacetate + H2O => Acetoacetate + Fumarate + H+  (cytosol)
   Rhea 10244, 10245; KEGG R01364; MetaNetX MNXR99706

4. 2-hydroxyhepta-2,4-diene-1,7-dioate isomerase
   2-Hydroxyhepta-2-4-dienedioate <=> 2-Oxohept-3-ene-1,7-dioate  (cytosol)
   Genes: k141_2_64
   MetaNetX MNXR143163

5. 2-oxo-hept-3-ene-1,7-dioate hydratase, EC 4.2.1.-
   2-Oxohept-3-ene-1,7-dioate + H2O => 2,4-Dihydroxyhept-2-enedioate  (cytosol)
   Genes: k141_2_68
   KEGG R04132; MetaNetX MNXR143260